One subsystem of Roseibacterium-elongatum (paromita98/RECONSTRUCTION-OF-GENOME-SCALE-METABOLIC-MODEL), a genome-scale metabolic model of Roseicyclus elongatus: 39 reactions and 10 genes.

- 2-Phospho-D-glycerate ⇌ H2O + Phosphoenolpyruvate in the cytosol. 2-phospho-D-glycerate hydro-lyase (phosphoenolpyruvate-forming) (EC 4.2.1.11), encoded by NZ_CP004372_1_2459200_2457929.
- H+ + ADP + Phosphoenolpyruvate → Pyruvate + ATP in the cytosol. ATP:pyruvate 2-O-phosphotransferase (EC 2.7.1.40), no gene assigned.
- H2O + Pyruvate + ATP → Phosphate + 3 H+ + AMP + Phosphoenolpyruvate in the cytosol. ATP:pyruvate,water phosphotransferase (EC 2.7.9.2), no gene assigned.
- H+ + Phosphoenolpyruvate + GDP → Pyruvate + GTP in the cytosol. GTP:pyruvate 2-O-phosphotransferase (EC 2.7.1.40), no gene assigned.
- H+ + Phosphoenolpyruvate + CDP → Pyruvate + CTP in the cytosol. CTP:pyruvate 2-O-phosphotransferase (EC 2.7.1.40), no gene assigned.
- CTP + D-fructose-6-phosphate → H+ + CDP + D-fructose-1,6-bisphosphate in the cytosol. CTP:D-fructose-6-phosphate 1-phosphotransferase (EC 2.7.1.11), no gene assigned.
- H2O + D-fructose-1,6-bisphosphate → Phosphate + D-fructose-6-phosphate in the cytosol. D-Fructose-1,6-bisphosphate 1-phosphohydrolase (EC 3.1.3.11), encoded by NZ_CP004372_1_3528182_3529096.
- ATP + D-fructose-6-phosphate → H+ + ADP + D-fructose-1,6-bisphosphate in the cytosol. ATP:D-fructose-6-phosphate 1-phosphotransferase (EC 2.7.1.11), no gene assigned.
- D-fructose-1,6-bisphosphate ⇌ Glycerone-phosphate + Glyceraldehyde3-phosphate in the cytosol. D-fructose-1,6-bisphosphate D-glyceraldehyde-3-phosphate-lyase (glycerone-phosphate-forming) (EC 4.1.2.13, 4.1.2.7), encoded by NZ_CP004372_1_2376850_2375984.
- Glyceraldehyde3-phosphate ⇌ Glycerone-phosphate in the cytosol. D-glyceraldehyde-3-phosphate aldose-ketose-isomerase (EC 5.3.1.1), encoded by NZ_CP004372_1_2517316_2516576.
- Sedoheptulose 1,7-bisphosphate ⇌ Glycerone-phosphate + D-Erythrose4-phosphate in the cytosol. Sedoheptulose 1,7-bisphosphate D-glyceraldehyde-3-phosphate-lyase (EC 4.1.2.13, 4.1.2.7), encoded by NZ_CP004372_1_2376850_2375984.
- D-fructose-1-phosphate ⇌ Glycerone-phosphate + D-Glyceraldehyde in the cytosol. D-Fructose 1-phosphate D-glyceraldehyde-3-phosphate-lyase (EC 4.1.2.13, 4.1.2.7), encoded by NZ_CP004372_1_2376850_2375984.
- 1,6-di-O-phosphonato-beta-D-fructofuranose ⇌ Glycerone-phosphate + Glyceraldehyde3-phosphate in the cytosol. beta-D-fructose-1,6-bisphosphate D-glyceraldehyde-3-phosphate-lyase (glycerone-phosphate-forming) (EC 4.1.2.13, 4.1.2.7), encoded by NZ_CP004372_1_2376850_2375984.
- Phosphate + NAD + Glyceraldehyde3-phosphate ⇌ H+ + NADH + 1,3-Bisphospho-D-glycerate in the cytosol. D-Glyceraldehyde-3-phosphate:NAD+ oxidoreductase(phosphorylating) (EC 1.2.1.12), encoded by NZ_CP004372_1_2380968_2379979 or NZ_CP004372_1_2384743_2383748 or NZ_CP004372_1_3323802_3322834 or NZ_CP004372_1_562594_561608.
- ATP + 3-Phosphoglycerate ⇌ ADP + 1,3-Bisphospho-D-glycerate in the cytosol. ATP:3-phospho-D-glycerate 1-phosphotransferase (EC 2.7.2.3), encoded by NZ_CP004372_1_2379830_2378658.
- UTP + D-fructose-6-phosphate → H+ + UDP + D-fructose-1,6-bisphosphate in the cytosol. UTP:D-fructose-6-phosphate 1-phosphotransferase (EC 2.7.1.11), no gene assigned.
- ITP + D-fructose-6-phosphate → H+ + IDP + D-fructose-1,6-bisphosphate in the cytosol. ITP:D-fructose-6-phosphate 1-phosphotransferase (EC 2.7.1.11), no gene assigned.
- H+ + Phosphoenolpyruvate + IDP → Pyruvate + ITP in the cytosol. ITP:pyruvate 2-O-phosphotransferase (EC 2.7.1.40), no gene assigned.
- ITP + Sedoheptulose7-phosphate → H+ + IDP + Sedoheptulose 1,7-bisphosphate in the cytosol. ITP:Sedoheptulose 7-phosphate 1-phosphotransferase (EC 2.7.1.11), no gene assigned.
- ITP + D-Tagatose 6-phosphate → H+ + IDP + D-Tagatose 1,6-biphosphate in the cytosol. ITP:D-Tagatose 6-phosphate 1-phosphotransferase (EC 2.7.1.11), no gene assigned.
- ITP + 6-O-phosphonato-beta-D-fructofuranose → H+ + IDP + 1,6-di-O-phosphonato-beta-D-fructofuranose in the cytosol. ITP:D-fructose-6-phosphate 1-phosphotransferase (EC 2.7.1.11), no gene assigned.
- H2O + 1,6-di-O-phosphonato-beta-D-fructofuranose → Phosphate + 6-O-phosphonato-beta-D-fructofuranose in the cytosol. beta-D-Fructose 1,6-bisphosphate 1-phosphohydrolase (EC 3.1.3.11), encoded by NZ_CP004372_1_3528182_3529096.
- CTP + 6-O-phosphonato-beta-D-fructofuranose → H+ + CDP + 1,6-di-O-phosphonato-beta-D-fructofuranose in the cytosol. CTP:D-fructose-6-phosphate 1-phosphotransferase (EC 2.7.1.11), no gene assigned.
- H2O + 1,6-di-O-phosphonato-beta-D-fructofuranose → Phosphate + D-fructose-6-phosphate in the cytosol. Fructose-bisphosphatase (EC 3.1.3.11), encoded by NZ_CP004372_1_3528182_3529096.
- UTP + 6-O-phosphonato-beta-D-fructofuranose → H+ + UDP + 1,6-di-O-phosphonato-beta-D-fructofuranose in the cytosol. UTP:D-fructose-6-phosphate 1-phosphotransferase (EC 2.7.1.11), no gene assigned.
- ATP + 6-O-phosphonato-beta-D-fructofuranose → H+ + ADP + 1,6-di-O-phosphonato-beta-D-fructofuranose in the cytosol. ATP:D-fructose-6-phosphate 1-phosphotransferase (EC 2.7.1.11), no gene assigned.
- CTP + Sedoheptulose7-phosphate → H+ + CDP + Sedoheptulose 1,7-bisphosphate in the cytosol. CTP:Sedoheptulose 7-phosphate 1-phosphotransferase (EC 2.7.1.11), no gene assigned.
- CTP + D-Tagatose 6-phosphate → H+ + CDP + D-Tagatose 1,6-biphosphate in the cytosol. CTP:D-Tagatose 6-phosphate 1-phosphotransferase (EC 2.7.1.11), no gene assigned.
- H+ + UDP + Phosphoenolpyruvate → Pyruvate + UTP in the cytosol. UTP:pyruvate 2-O-phosphotransferase (EC 2.7.1.40), no gene assigned.
- UTP + Sedoheptulose7-phosphate → H+ + UDP + Sedoheptulose 1,7-bisphosphate in the cytosol. UTP:Sedoheptulose 7-phosphate 1-phosphotransferase (EC 2.7.1.11), no gene assigned.
- UTP + D-Tagatose 6-phosphate → H+ + UDP + D-Tagatose 1,6-biphosphate in the cytosol. UTP:D-Tagatose 6-phosphate 1-phosphotransferase (EC 2.7.1.11), no gene assigned.
- H+ + Phosphoenolpyruvate + dADP → Pyruvate + dATP in the cytosol. dATP:pyruvate 2-O-phosphotransferase (EC 2.7.1.40), no gene assigned.
- H+ + Phosphoenolpyruvate + dGDP → Pyruvate + dGTP in the cytosol. dGTP:pyruvate 2-O-phosphotransferase (EC 2.7.1.40), no gene assigned.
- H+ + Phosphoenolpyruvate + NDP → Pyruvate + NTP in the cytosol. NTP:pyruvate O2-phosphotransferase (EC 2.7.1.40), no gene assigned.
- H2O + DPG → Phosphate + 2 H+ + 3-Phosphoglycerate in the cytosol. 2,3-bisphospho-D-glycerate 2-phosphohydrolase (EC 5.4.2.11, 3.1.3.13), no gene assigned.
- 2-Phospho-D-glycerate ⇌ 3-Phosphoglycerate in the cytosol. 2-Phospho-D-glycerate 2,3-phosphomutase (EC 5.4.2.12), encoded by NZ_CP004372_1_930346_931866.
- ATP + Sedoheptulose7-phosphate → H+ + ADP + Sedoheptulose 1,7-bisphosphate in the cytosol. ATP:Sedoheptulose 7-phosphate 1-phosphotransferase (EC 2.7.1.11), no gene assigned.
- ATP + D-Tagatose 6-phosphate → H+ + ADP + D-Tagatose 1,6-biphosphate in the cytosol. ATP:D-tagatose-6-phosphate 1-phosphotransferase (EC 2.7.1.11), no gene assigned.
- 3-Phospho-D-erythronate ⇌ H2O + Phosphoenol-4-deoxy-3-tetrulosonate in the cytosol. 3-Phospho-D-erythronate hydro-lyase (EC 4.2.1.11), encoded by NZ_CP004372_1_2459200_2457929.

Genes: NZ_CP004372_1_2459200_2457929, NZ_CP004372_1_3528182_3529096, NZ_CP004372_1_2517316_2516576, NZ_CP004372_1_2380968_2379979, NZ_CP004372_1_2384743_2383748, NZ_CP004372_1_3323802_3322834, NZ_CP004372_1_562594_561608, NZ_CP004372_1_2376850_2375984, NZ_CP004372_1_2379830_2378658, NZ_CP004372_1_930346_931866

Subsystem: glycolysis II (from fructose 6-phosphate)